folate transformations I in Edwardsiella ictaluri
Subsystem of Edwardsiella_ictaluri_Metacyc (JunGeng/Microbiota-D3), a genome-scale metabolic model of Edwardsiella ictaluri. It holds 9 reactions and 10 genes.

reaction | equation | compartment | EC | gene rule | PMID
5-FORMYL-THF-CYCLO-LIGASE-RXN: methenyltetrahydrofolate synthetase;5-formyltetrahydrofolate cycloligase;5,10-methenyltetrahydrofolate synthetase;5-formyltetrahydrofolate cyclo-ligase | ATP + N5-Formyl-THF-Glu-N => 5-10-METHENYL-THF-GLU-N + ADP + phosphate | system | 6.3.3.2 | DB741_RS15460 | -
METHYLENETHFDEHYDROG-NADP-RXN: NADP-dependent methylene tetrahydrofolate dehydrogenase;NADP+-dependent methylenetetrahydrofolate dehydrogenase;NADP-dependent methylenetetrahydrofolate dehydrogenase;5,10-methylenetetrahydrofolate:NADP+ oxidoreductase | (-)CH2H4folate + NADP+ <=> 5-10-METHENYL-THF-GLU-N + NADPH | system | 1.5.1.5 | DB741_RS09450 or folD | -
METHENYLTHFCYCLOHYDRO-RXN: methenyl tetrahydrofolate cyclohydrolase;methenyltetrahydrofolate cyclohydrolase;5,10-methenyltetrahydrofolate 5-hydrolase (decyclizing);5,10-methenyl-tetrahydropteroyl-[gamma-Glu] 5-hydrolase (decyclizing) | 5-10-METHENYL-THF-GLU-N + H2O <=> FORMYL-THF-GLU-N + H+ | system | 3.5.4.9 | DB741_RS09450 or folD | -
FORMYLTHFDEFORMYL-RXN: 10-formyltetrahydrofolate hydrolase;formyltetrahydrofolate deformylase | FORMYL-THF-GLU-N + H2O => formate + H+ + H4PteGlun | system | 3.5.1.10 | purU | -
FORMATETHFLIG-RXN: formate--tetrahydrofolate ligase;formate:tetrahydrofolate ligase;formyltetrahydrofolate synthetase;formate:tetrahydropteroylpolyglutamate ligase;formate-tetrahydrofolate ligase | ATP + formate + H4PteGlun <=> ADP + FORMYL-THF-GLU-N + phosphate | system | 6.3.4.3 | DB741_RS09450 | -
GLYOHMETRANS-RXN: serine hydroxymethyltransferase;5,10-methylenetetrahydrofolate:glycine hydroxymethyltransferase | L-serine + H4PteGlun <=> glycine + (-)CH2H4folate + H2O | system | 2.1.2.1 | glyA | -
GCVMULTI-RXN: gcv system;glycine decarboxylase;glycine cleavage complex | glycine + NAD+ + H4PteGlun <=> ammonium + CO2 + (-)CH2H4folate + NADH | system | - | WP_015870174.1 or gcvP or gcvT | -
1.5.1.20-RXN: 5,10-methylenetetrahydrofolate reductase;methylene tetrahydrofolate reductase | (-)CH2H4folate + NADH + H+ => 5-METHYL-THF-GLU-N + NAD+ | system | 1.5.1.20 | metF | -
HOMOCYSMETB12-RXN: cob(I)alamin-dependent methionine synthase | 5-METHYL-THF-GLU-N + L-homocysteine => L-methionine + H4PteGlun | system | 2.1.1.13 | metH | -